Valine, leucine and isoleucine biosynthesis in Veillonella dispar
Subsystem of 39778.0 (lanl/friendlyNets), a genome-scale metabolic model of Veillonella dispar. It holds 10 reactions and 10 genes.
The model file names no subsystems; reactions are grouped by the subsystem or pathway that their identifiers have in BiGG, VMH, KEGG or MetaCyc, so a group may be only a fragment of its pathway.

reaction | equation | compartment | EC | gene rule | PMID
rxn00902_c0: acetyl-CoA:3-methyl-2-oxobutanoate C-acetyltransferase (thioester-hydrolysing, carboxymethyl-forming) | H2O + Acetyl-CoA + 3-Methyl-2-oxobutanoate => 2-Isopropylmalate + CoA + H+ | cytosol | 2.3.3.13, 4.1.3.12 | VEG92685.1 | -
rxn02789_c0: 2-Isopropylmalate hydro-lyase | 2-Isopropylmalate <=> H2O + 2-Isopropylmaleate | cytosol | 4.2.1.33 | VEG92686.1 or VEG92687.1 or (VEG92687.1 and VEG92686.1) | -
rxn02811_c0: 3-Isopropylmalate hydro-lyase | 3-Isopropylmalate <=> 2-Isopropylmaleate + H2O | cytosol | 4.2.1.33 | VEG92686.1 or VEG92687.1 or (VEG92687.1 and VEG92686.1) | -
rxn03435_c0: (R)-2,3-Dihydroxy-3-methylpentanoate:NADP+ oxidoreductase (isomerizing) | 2,3-Dihydroxy-3-methylvalerate + NADP <=> (R)-3-Hydroxy-3-methyl-2-oxopentanoate + NADPH + H+ | cytosol | 1.1.1.86 | VEG94087.1 | -
rxn03062_c0: 3-Isopropylmalate:NAD+ oxidoreductase | NAD + 3-Isopropylmalate <=> 2-isopropyl-3-oxosuccinate + NADH + H+ | cytosol | 1.1.1.85 | VEG92688.1 | -
rxn01208_c0: 2-Oxo-4-methyl-3-carboxypentanoate decarboxylation | H+ + 2-isopropyl-3-oxosuccinate => CO2 + 4MOP | cytosol | - | - | -
rxn03437_c0: (R)-2,3-Dihydroxy-3-methylpentanoate hydro-lyase | 2,3-Dihydroxy-3-methylvalerate => H2O + 3MOP | cytosol | 4.2.1.9 | VEG94092.1 | -
rxn00735_c0: (2R,3S)-3-methylmalate:NAD+ oxidoreductase | NADH + CO2 + 2-Oxobutyrate <=> D-erythro-3-Methylmalate + NAD | cytosol | 1.1.1.85 | VEG92688.1 | -
rxn03068_c0: (R)-2,3-Dihydroxy-3-methylbutanoate:NADP+ oxidoreductase (isomerizing) | NADP + 2,3-Dihydroxy-isovalerate <=> 2-Oxo-3-hydroxyisovalerate + NADPH + H+ | cytosol | 1.1.1.86 | VEG94087.1 | -
rxn08043_c0: pyruvate:2-oxobutanoate acetaldehydetransferase (decarboxylating) | Pyruvate + H+ + 2-Oxobutyrate => 2-Aceto-2-hydroxybutanoate + CO2 | cytosol | 2.2.1.6 | VEG94090.1 or VEG93085.1 or VEG93086.1 or VEG94089.1 | -